C_ramosum (cdanielmachado/carveme_paper): Cysteine Metabolism
Organism: an organism or community that the file does not name
13 reactions and 17 genes.
The model file names no subsystems; reactions are grouped by the subsystem or pathway that their identifiers have in BiGG, VMH, KEGG or MetaCyc, so a group may be only a fragment of its pathway.

reaction | equation | compartment | EC | gene rule | PMID
AMPTASECG: Alanyl aminopeptidase (cys-gly) | Cys-Gly + H2O => L-Cysteine + Glycine | cytosol | 3.4.13.18 | EDS17623_1 or EDS17896_1 or EDS19562_1 | -
AHSERL4: Cysteine synthase  Thiosulfate | O-Acetyl-L-serine + Reduced thioredoxin + Thiosulfate <=> Acetate + L-Cysteine + H+ + Sulfite + Oxidized thioredoxin | cytosol | 2.5.1.47, 2.5.1.49, 4.2.99.8 | EDS17267_1 | -
CYSDS: Cysteine Desulfhydrase | L-Cysteine + H2O => Hydrogen sulfide + Ammonium + Pyruvate | cytosol | 4.4.1.8 | EDS17922_1 or EDS18061_1 or EDS19743_1 | -
CYSS: Cysteine synthase | O-Acetyl-L-serine + Hydrogen sulfide => Acetate + L-Cysteine + H+ | cytosol | 2.5.1.65 | EDS17267_1 or EDS17268_1 or EDS17275_1 | -
CYSDSF: Cysteine desulfurase | L-Cysteine => L-Alanine + Sulfur | cytosol | - | EDS17623_1 | -
CYSTA: Cysteine transaminase | 2-Oxoglutarate + L-Cysteine <=> L-Glutamate + Mercaptopyruvate | cytosol | 2.6.1.3 | EDS19958_1 | -
CYSS_2: Cysteine synthase | O-Acetyl-L-serine + Hydrogen sulfide => Acetate + L-Cysteine | cytosol | 2.5.1.47, 2.5.1.65 | EDS17267_1 | -
SADT2: Sulfate adenyltransferase | ATP + GTP + H2O + Sulfate => Adenosine 5'-phosphosulfate + GDP + Phosphate + Diphosphate | cytosol | 2.7.7.4 | EDS17241_1 | -
ADSK: Adenylyl-sulfate kinase | Adenosine 5'-phosphosulfate + ATP => ADP + H+ + 3'-Phosphoadenylyl sulfate | cytosol | 2.7.1.25 | EDS19197_1 | -
PAPSR: Phosphoadenylyl-sulfate reductase (thioredoxin) | 3'-Phosphoadenylyl sulfate + Reduced thioredoxin => 2 H+ + Adenosine 3',5'-bisphosphate + Sulfite + Oxidized thioredoxin | cytosol | 1.8.4.8 | EDS17912_1 or EDS18997_1 | -
BPNT: 3',5'-bisphosphate nucleotidase | H2O + Adenosine 3',5'-bisphosphate => AMP + Phosphate | cytosol | 3.1.3.7 | - | -
SERAT: Serine O-acetyltransferase | Acetyl-CoA + L-Serine <=> O-Acetyl-L-serine + CoA | cytosol | 2.3.1.30 | EDS17622_1 or EDS20178_1 | -
SLCYSS: O-acetyl-L-serine sulfhydrylase | O-Acetyl-L-serine + Thiosulfate => Acetate + S-Sulfo-L-cysteine | cytosol | 2.5.1.47 | EDS17267_1 or EDS19803_1 | -

Genes: EDS19197_1, EDS17267_1, EDS17623_1, EDS17896_1, EDS19562_1, EDS17922_1, EDS18061_1, EDS19743_1, EDS17268_1, EDS17275_1, EDS19958_1, EDS17912_1, EDS18997_1, EDS17241_1, EDS17622_1, EDS20178_1, EDS19803_1